One subsystem of EMBL GEMs Neisseria sicca FDAARGOS 260, a genome-scale metabolic model of Neisseria sicca FDAARGOS 260: 4 reactions.
The model file names no subsystems; reactions are grouped by the subsystem or pathway that their identifiers have in BiGG, VMH, KEGG or MetaCyc, so a group may be only a fragment of its pathway.

- ATP + 9 CoA + 7 FAD + 8 H2O + 8 NAD+ + Octadecenoate (n-C18:1) => 9 Acetyl-CoA + AMP + 7 FADH2 + 8 H+ + 8 NADH + Diphosphate in the cytosol. FAO10, no gene assigned.
- ATP + 8 CoA + 7 FAD + 7 H2O + Hexadecanoate (n-C16:0) + 7 NAD+ => 8 Acetyl-CoA + AMP + 7 FADH2 + 7 H+ + 7 NADH + Diphosphate in the cytosol. Fatty acid oxidation (n-C16:0), no gene assigned.
- ATP + 9 CoA + 8 FAD + 8 H2O + 8 NAD+ + Octadecanoate (n-C18:0) => 9 Acetyl-CoA + AMP + 8 FADH2 + 8 H+ + 8 NADH + Diphosphate in the cytosol. Fatty acid oxidation (octadecanoate), no gene assigned.
- H2O + Phosphatidyl 1D myo inositol => 1,2-Diacyl-sn-glycerol (dihexadecanoyl, n-C16:0) + H+ + 1D-myo-Inositol 1-phosphate in the cytosol. PLCD, no gene assigned.

Subsystem: Fatty Acid Metabolism